One subsystem of Gut microbiome atlas model msp_1336, a genome-scale metabolic model of Anaerococcus obesiensis == vaginalis (metagenomic species pangenome msp_1336): 11 reactions.
The model file names no subsystems; reactions are grouped by the subsystem or pathway that their identifiers have in BiGG, VMH, KEGG or MetaCyc, so a group may be only a fragment of its pathway.

- ATP + D-Ribose -> ADP + ribose-5-phosphate in the cytosol. ATP:D-ribose 5-phosphotransferase (EC 2.7.1.15), no gene assigned.
- ATP + ribose-5-phosphate -> AMP + PRPP in the cytosol. ATP:D-ribose-5-phosphate pyrophosphotransferase (EC 2.7.6.1), no gene assigned.
- ribose-5-phosphate <-> D-Ribulose5-phosphate in the cytosol. D-Ribose-5-phosphate ketol-isomerase (EC 5.3.1.6), no gene assigned.
- NADP + 6-Phospho-D-gluconate <-> NADPH + CO2 + D-Ribulose5-phosphate in the cytosol. 6-Phospho-D-gluconate:NADP+ 2-oxidoreductase (decarboxylating) (EC 1.1.1.44), no gene assigned.
- D-Ribulose5-phosphate <-> D-Xylulose5-phosphate in the cytosol. D-Ribulose-5-phosphate 3-epimerase (EC 5.1.3.1), no gene assigned.
- Ribose 1-phosphate <-> ribose-5-phosphate in the cytosol. D-Ribose 1,5-phosphomutase (EC 5.4.2.2, 5.4.2.7), no gene assigned.
- deoxyribose-5-phosphate <-> Acetaldehyde + Glyceraldehyde3-phosphate in the cytosol. 2-Deoxy-D-ribose-5-phosphate acetaldehyde-lyase (EC 4.1.2.4), no gene assigned.
- Glyceraldehyde3-phosphate + Sedoheptulose7-phosphate -> ribose-5-phosphate + D-Xylulose5-phosphate in the cytosol. Sedoheptulose-7-phosphate:D-glyceraldehyde-3-phosphate (EC 2.2.1.1), no gene assigned.
- Glyceraldehyde3-phosphate + Sedoheptulose7-phosphate <-> D-fructose-6-phosphate + D-Erythrose4-phosphate in the cytosol. Sedoheptulose-7-phosphate:D-glyceraldehyde-3-phosphate (EC 2.2.1.2), no gene assigned.
- ADP + deoxyribose-5-phosphate <-> ATP + Thyminose in the cytosol. Deoxyribokinase (EC 2.7.1.15), no gene assigned.
- ATP + Glycerate -> ADP + 2-Phospho-D-glycerate in the cytosol. glycerate kinase (EC 2.7.1.31), no gene assigned.

Subsystem: Pentose phosphate pathway